Path2Models BMID000000141914: beta-Alanine metabolism
Organism: Brucella melitensis biotype 2 (strain ATCC 23457)
13 reactions and 16 genes.
The model assigns no subsystems; reactions are grouped by the KEGG pathway of their KEGG reaction, so a group may be only a fragment of its pathway. Arrows are two-way because the pipeline did not curate directions.

1. 3-Hydroxypropionyl-CoA hydro-lyase, EC 4.2.1.116, 4.2.1.17
   H2O + acryloyl-CoA(4-) <-> 3-hydroxypropanoyl-CoA(4-)  (intracellular)
   Genes: BMEA_A2245 or BMEA_B0772

2. R03158, EC 3.1.2.4
   H(+) + CoA + 3-hydroxypropanoate <-> 3-hydroxypropanoyl-CoA(4-) + H2O  (intracellular)
   Genes: MetaCyc_GJOX_770_MONOMER

3. (R)-Pantoate:beta-alanine ligase (AMP-forming), EC 6.3.2.1
   H(+) + diphosphate(3-) + AMP + (R)-pantothenate <-> beta-alanine zwitterion + ATP + (R)-pantoate  (intracellular)
   Genes: BMEA_A0367

4. L-Alanine:3-oxopropanoate aminotransferase, EC 2.6.1.18
   3-oxopropanoate + L-alanine zwitterion <-> beta-alanine zwitterion + pyruvate  (intracellular)
   Genes: BMEA_B0909

5. 3-aminopropanal:NAD+ oxidoreductase, EC 1.2.1.-, 1.2.1.19, 1.2.1.3, 1.2.1.5, 1.2.1.8
   H2O + 3-ammoniopropanal + NAD(+) <-> 2 H(+) + NADH(2-) + beta-alanine zwitterion  (intracellular)
   Genes: BMEA_A0211 or BMEA_A0217 or BMEA_B0646 or BMEA_B0890 or BMEA_B0999

6. beta-alanine:2-oxoglutarate aminotransferase, EC 2.6.1.19, 2.6.1.55
   3-oxopropanoate + L-glutamate <-> beta-alanine zwitterion + 2-oxoglutarate  (intracellular)
   Genes: BMEA_B0909

7. N-Carbamoyl-beta-alanine amidohydrolase, EC 3.5.1.6
   2 H(+) + H2O + N-carbamoyl-beta-alaninate <-> CO(2) + beta-alanine zwitterion + NH4(+)  (intracellular)
   Genes: MetaCyc_GJOX_2727_MONOMER

8. 3-Oxopropanoate:NAD+ oxidoreductase (decarboxylating, CoA-acetylating), EC 1.2.1.-, 1.2.1.18, 1.2.1.27
   CoA + 3-oxopropanoate + NAD(+) <-> NADH(2-) + CO(2) + acetyl-CoA(4-)  (intracellular)
   Genes: BMEA_A1881

9. 3-Oxopropanoate:NADP+ oxidoreductase (decarboxylating, CoA-acetylating), EC 1.2.1.-, 1.2.1.18
   CO(2) + acetyl-CoA(4-) + NADPH <-> CoA + 3-oxopropanoate + NADP(+)  (intracellular)
   Genes: BMEA_A1881

10. 5,6-Dihydrouracil:NADP+ oxidoreductase, EC 1.3.1.1, 1.3.1.2
   H(+) + uracil + NADPH <-> NADP(+) + 5,6-dihydrouracil  (intracellular)
   Genes: MetaCyc_GJOX_304_MONOMER

11. 5,6-Dihydrouracil amidohydrolase, EC 3.5.2.2
   H2O + 5,6-dihydrouracil <-> H(+) + N-carbamoyl-beta-alaninate  (intracellular)
   Genes: BMEA_A0312 or MetaCyc_GJOX_300_MONOMER

12. 5,6-Dihydrouracil:NAD+ oxidoreductase, EC 1.3.1.1
   H(+) + NADH(2-) + uracil <-> 5,6-dihydrouracil + NAD(+)  (intracellular)
   Genes: MetaCyc_GJOX_304_MONOMER

13. 4-aminobutanal:NAD+ 1-oxidoreductase, EC 1.2.1.-, 1.2.1.19, 1.2.1.3
   H2O + 4-ammoniobutanal + NAD(+) <-> 2 H(+) + NADH(2-) + 4-aminobutanoate  (intracellular)
   Genes: BMEA_A0211 or BMEA_A0217 or BMEA_B0646 or BMEA_B0890 or BMEA_B0999 or MetaCyc_GJOX_566_MONOMER

Genes: BMEA_A0312, MetaCyc_GJOX_300_MONOMER, BMEA_A0211, BMEA_A0217, BMEA_B0646, BMEA_B0890, BMEA_B0999, MetaCyc_GJOX_566_MONOMER, BMEA_A2245, BMEA_B0772, BMEA_A1881, BMEA_B0909, BMEA_A0367, MetaCyc_GJOX_770_MONOMER, MetaCyc_GJOX_304_MONOMER, MetaCyc_GJOX_2727_MONOMER